Metabolic pathways - Synechococcus sp. CC9311 (part 6 of 6)
KEGG pathway syg01100
Organism: Synechococcus sp. CC9311 (Prokaryotes > Bacteria > Cyanobacteriota > Synechococcus)
Derived from the reference map by orthology, which does not show that the pathway is active here.

Further reactions
Creatinine <=> N-Methylhydantoin. Creatinine + H2O <=> N-Methylhydantoin + Ammonia (R02922, EC 3.5.4.21). Catalysed by cytosine/creatinine deaminase: sync_0740.
3'-Phosphoadenylyl sulfate <=> Adenylyl sulfate. 3'-Phosphoadenylyl sulfate + H2O <=> Adenylyl sulfate + Orthophosphate (R00508, EC 3.1.3.7). Catalysed by 3'(2'), 5'-bisphosphate nucleotidase: sync_2087.
sn-Glycerol 3-phosphate <=> Glycerol. ATP + Glycerol <=> ADP + sn-Glycerol 3-phosphate (R00847, EC 2.7.1.30). Catalysed by glycerol kinase: glpK (sync_0569).
sn-Glycerol 3-phosphate <=> Glycerone phosphate. sn-Glycerol 3-phosphate + FAD <=> Glycerone phosphate + FADH2 (R00848, EC 1.1.5.3). Catalysed by glycerol-3-phosphate dehydrogenase: glpA (sync_0568).
sn-Glycerol 3-phosphate <=> 1-Acyl-sn-glycerol 3-phosphate. Acyl phosphate + sn-Glycerol 3-phosphate <=> 1-Acyl-sn-glycerol 3-phosphate + Orthophosphate (R12241, EC 2.3.1.275). Catalysed by acyl phosphate:glycerol-3-phosphate acyltransferase: sync_2199.
1,2-Diacyl-sn-glycerol <=> Phosphatidate. ATP + 1,2-Diacyl-sn-glycerol <=> ADP + Phosphatidate (R02240, EC 2.7.1.107). Catalysed by diacylglycerol kinase (ATP): dgkA (sync_2662).
1,2-Diacyl-sn-glycerol <=> 3-D-Glucosyl-1,2-diacylglycerol. UDP-glucose + 1,2-Diacyl-sn-glycerol <=> UDP + 3-D-Glucosyl-1,2-diacylglycerol (R02689, EC 2.4.1.315, 2.4.1.336). Catalysed by processive 1,2-diacylglycerol beta-glucosyltransferase: sync_0157; 1,2-diacylglycerol 3-beta-glucosyltransferase: sync_0061.
3-D-Glucosyl-1,2-diacylglycerol <=> Diglucosyldiacylglycerol. 3-D-Glucosyl-1,2-diacylglycerol + UDP-glucose <=> Diglucosyldiacylglycerol + UDP (R04377, EC 2.4.1.315). Catalysed by processive 1,2-diacylglycerol beta-glucosyltransferase: sync_0157.
3-D-Glucosyl-1,2-diacylglycerol <=> 1,2-Diacyl-3-beta-D-galactosyl-sn-glycerol (R11080, EC 5.1.3.34). Catalysed by monoglucosyldiacylglycerol epimerase: sync_2171.
N-Acetyl-D-glucosamine 6-phosphate <=> D-Glucosamine 6-phosphate. N-Acetyl-D-glucosamine 6-phosphate + H2O <=> D-Glucosamine 6-phosphate + Acetate (R02059, EC 3.5.1.25). Catalysed by N-acetylglucosamine-6-phosphate deacetylase: sync_2639.
N-Acetyl-D-glucosamine 6-phosphate <=> N-Acetyl-D-mannosamine 6-phosphate (R02087, EC 5.1.3.9). Catalysed by N-acylglucosamine-6-phosphate 2-epimerase: sync_2133.
N-Acetyl-D-glucosamine 6-phosphate <=> N-Acetylmuramic acid 6-phosphate. (R)-Lactate + N-Acetyl-D-glucosamine 6-phosphate <=> N-Acetylmuramic acid 6-phosphate + H2O (R08555, EC 4.2.1.126). Catalysed by N-acetylmuramic acid 6-phosphate etherase: sync_1386.
3-(Methylthio)propanoate <=> 1,2-Dihydroxy-5-(methylthio)pent-1-en-3-one. 1,2-Dihydroxy-5-(methylthio)pent-1-en-3-one + Oxygen <=> 3-(Methylthio)propanoate + Formate + CO (R07363, EC 1.13.11.53). Catalysed by 1,2-dihydroxy-3-keto-5-methylthiopentene dioxygenase: sync_0589.
CDP-diacylglycerol <=> Phosphatidylglycerophosphate. CDP-diacylglycerol + sn-Glycerol 3-phosphate <=> CMP + Phosphatidylglycerophosphate (R01801, EC 2.7.8.5). Catalysed by CDP-diacylglycerol---glycerol-3-phosphate 3-phosphatidyltransferase: pgsA (sync_1725).
Phosphatidylglycerophosphate <=> Phosphatidylglycerol. Phosphatidylglycerophosphate + H2O <=> Phosphatidylglycerol + Orthophosphate (R02029, EC 3.1.3.27). Catalysed by phosphatidylglycerophosphatase: sync_1715.
D-Glucose 6-phosphate <=> D-Glucose. ATP + D-Glucose <=> ADP + D-Glucose 6-phosphate (R00299, EC 2.7.1.2). Catalysed by glucokinase: glk; glucokinase: sync_1879.
D-Glucose 6-phosphate <=> D-Fructose 6-phosphate (R00771, EC 5.3.1.9). Catalysed by glucose-6-phosphate isomerase: pgi.
Cys-Gly <=> Glycine + L-Cysteine. Cys-Gly + H2O <=> L-Cysteine + Glycine (R00899, EC 3.4.11.1, 3.4.11.2). Catalysed by leucyl aminopeptidase: sync_2208; aminopeptidase N: pepN (sync_1009).
Glutathione <=> R-S-Glutathione. RX + Glutathione <=> Halide + R-S-Glutathione (R03522, EC 2.5.1.18). Catalysed by glutathione S-transferase: sync_1035, sync_1161, sync_1172, sync_1820, sync_2560.
R-S-Cysteinylglycine <=> S-Substituted L-cysteine. R-S-Cysteinylglycine + H2O <=> S-Substituted L-cysteine + Glycine (R04951, EC 3.4.11.1, 3.4.11.2). Catalysed by leucyl aminopeptidase: sync_2208; aminopeptidase N: pepN.
Glutathione disulfide <=> Glutathione. 2 Glutathione + NADP+ <=> Glutathione disulfide + NADPH + H+ (R00115, EC 1.8.1.7). Catalysed by glutathione reductase (NADPH): sync_1931.
Glutathione disulfide <=> Glutathione. Hydrogen peroxide + 2 Glutathione <=> Glutathione disulfide + 2 H2O (R00274, EC 1.11.1.9). Catalysed by glutathione peroxidase: sync_0096.
L-Fuculose 1-phosphate <=> Glycerone phosphate. L-Fuculose 1-phosphate <=> Glycerone phosphate + (S)-Lactaldehyde (R02262, EC 4.1.2.17). Catalysed by L-fuculose-phosphate aldolase: fucA.
4-Hydroxy-2-oxoglutarate <=> Glyoxylate. 4-Hydroxy-2-oxoglutarate <=> Pyruvate + Glyoxylate (R00470, EC 4.1.3.42). Catalysed by 2-dehydro-3-deoxyphosphogluconate aldolase / (4S)-4-hydroxy-2-oxoglutarate aldolase: eda.
L-Asparagine <=> L-Aspartate. L-Asparagine + H2O <=> L-Aspartate + Ammonia (R00485, EC 3.5.1.1). Catalysed by L-asparaginase: sync_1200, ansB (sync_2665).
L-Asparagine <=> L-Aspartate. ATP + L-Aspartate + L-Glutamine + H2O <=> AMP + Diphosphate + L-Asparagine + L-Glutamate (R00578, EC 6.3.5.4). Catalysed by asparagine synthase (glutamine-hydrolysing): asnB (sync_0178).
ITP <=> IMP. ITP + H2O <=> IMP + Diphosphate (R00720, EC 3.6.1.66). Catalysed by XTP/dITP diphosphohydrolase: rdgB.
ITP <=> IDP. ATP + IDP <=> ADP + ITP (R00722, EC 2.7.4.6). Catalysed by nucleoside-diphosphate kinase: ndk.
Ethanol <=> Acetaldehyde. Ethanol + NADP+ <=> Acetaldehyde + NADPH + H+ (R00746, EC 1.1.1.2). Catalysed by alcohol dehydrogenase (NADP+): sync_0822.
Ethanol <=> Acetaldehyde. Ethanol + NAD+ <=> Acetaldehyde + NADH + H+ (R00754, EC 1.1.1.1). Catalysed by S-(hydroxymethyl)glutathione dehydrogenase / alcohol dehydrogenase: sync_1463.
Sucrose 6'-phosphate <=> UDP-glucose. UDP-glucose + D-Fructose 6-phosphate <=> UDP + Sucrose 6'-phosphate (R00766, EC 2.4.1.14). Catalysed by sucrose-phosphate synthase: sync_2936.
D-Ribose <=> D-Ribose 5-phosphate. ATP + D-Ribose <=> ADP + D-Ribose 5-phosphate (R01051, EC 2.7.1.15). Catalysed by ribokinase: sync_1854.
ADP-ribose <=> D-Ribose 5-phosphate. ADP-ribose + H2O <=> AMP + D-Ribose 5-phosphate (R01054, EC 3.6.1.13, 3.6.1.-). Catalysed by ADP-ribose diphosphatase: sync_0251.
O-Acetyl-L-homoserine <=> L-Homocysteine. O-Acetyl-L-homoserine + Hydrogen sulfide <=> L-Homocysteine + Acetate (R01287, EC 2.5.1.49). Catalysed by O-acetylhomoserine (thiol)-lyase: thiol.
Acyl-[acyl-carrier protein] <=> trans-2,3-Dehydroacyl-[acyl-carrier protein]. Acyl-[acyl-carrier protein] + NADP+ <=> trans-2,3-Dehydroacyl-[acyl-carrier protein] + NADPH + H+ (R01404, EC 1.3.1.10). Catalysed by enoyl-[acyl-carrier protein] reductase I: sync_0258.
5-Methylcytosine <=> Thymine. 5-Methylcytosine + H2O <=> Thymine + Ammonia (R01411, EC 3.5.4.1). Catalysed by cytosine/creatinine deaminase: sync_0740.
Cob(I)alamin <=> Cobamide coenzyme. ATP + Cob(I)alamin <=> Triphosphate + Cobamide coenzyme (R01492, EC 2.5.1.17). Catalysed by cob(I)alamin adenosyltransferase: sync_0318; cob(I)alamin adenosyltransferase: cobO-1, cobO-2.
Deoxycytidine <=> dCMP. dCMP + H2O <=> Deoxycytidine + Orthophosphate (R01664, EC 3.1.3.5). Catalysed by 5'/3'-nucleotidase: surE.
Pyridoxal <=> Pyridoxine. Pyridoxine + NADP+ <=> Pyridoxal + NADPH + H+ (R01708, EC 1.1.1.65). Catalysed by pyridoxine 4-dehydrogenase: sync_0479.
Pyridoxal <=> Pyridoxamine. Pyridoxamine + H2O + Oxygen <=> Pyridoxal + Ammonia + Hydrogen peroxide (R01710, EC 1.4.3.5). Catalysed by pyridoxamine 5'-phosphate oxidase: sync_1824.
Pyridoxal <=> Pyridoxine. Pyridoxine + Oxygen <=> Pyridoxal + Hydrogen peroxide (R01711, EC 1.4.3.5). Catalysed by pyridoxamine 5'-phosphate oxidase: sync_1824.
(R)-S-Lactoylglutathione <=> (R)-Lactate. (R)-S-Lactoylglutathione + H2O <=> Glutathione + (R)-Lactate (R01736, EC 3.1.2.6). Catalysed by hydroxyacylglutathione hydrolase: sync_1941.
O-Acetyl-L-homoserine <=> L-Homoserine. Acetyl-CoA + L-Homoserine <=> CoA + O-Acetyl-L-homoserine (R01776, EC 2.3.1.31). Catalysed by homoserine O-succinyltransferase/O-acetyltransferase: metA.
O-Acetyl-L-homoserine <=> L-Homocysteine. O-Acetyl-L-homoserine + Thiosulfate + Thioredoxin + H+ <=> L-Homocysteine + Sulfite + Thioredoxin disulfide + Acetate (R02026). Catalysed by cystathionine gamma-synthase: sync_0622; O-acetylhomoserine (thiol)-lyase: thiol.
Imidazole-4-acetaldehyde <=> Imidazole-4-acetate. Imidazole-4-acetaldehyde + NAD+ + H2O <=> Imidazole-4-acetate + NADH + H+ (R04065, EC 1.2.1.3). Catalysed by aldehyde dehydrogenase (NAD+): sync_0566, sync_2080.
(S)-Lactaldehyde <=> Methylglyoxal. (S)-Lactaldehyde + NAD+ <=> Methylglyoxal + NADH + H+ (R10715, EC 1.1.1.6). Catalysed by glycerol dehydrogenase: sync_0649.
Nicotinamide-beta-riboside <=> Nicotinamide D-ribonucleotide. Nicotinamide D-ribonucleotide + H2O <=> Nicotinamide-beta-riboside + Orthophosphate (R02323, EC 3.1.3.5). Catalysed by 5'/3'-nucleotidase: surE.
Nicotinamide D-ribonucleotide <=> NAD+. ATP + Nicotinamide D-ribonucleotide <=> Diphosphate + NAD+ (R00137, EC 2.7.7.18). Catalysed by nicotinate-nucleotide adenylyltransferase: nadD.
Deoxyuridine <=> dUMP. dUMP + H2O <=> Deoxyuridine + Orthophosphate (R02102, EC 3.1.3.5). Catalysed by 5'/3'-nucleotidase: surE.
(R)-S-Lactoylglutathione <=> Methylglyoxal. (R)-S-Lactoylglutathione <=> Glutathione + Methylglyoxal (R02530, EC 4.4.1.5). Catalysed by lactoylglutathione lyase: gloA (sync_2731).
beta-D-Fructose 6-phosphate <=> alpha-D-Glucose 6-phosphate. alpha-D-Glucose 6-phosphate <=> beta-D-Fructose 6-phosphate (R02740, EC 5.3.1.9). Catalysed by glucose-6-phosphate isomerase: pgi.
2-Deoxy-D-ribose 5-phosphate <=> D-Glyceraldehyde 3-phosphate. 2-Deoxy-D-ribose 5-phosphate <=> D-Glyceraldehyde 3-phosphate + Acetaldehyde (R01066, EC 4.1.2.4). Catalysed by deoxyribose-phosphate aldolase: deoC (sync_0605).
2-Deoxy-D-ribose 5-phosphate <=> Deoxyribose. 2-Deoxy-D-ribose 5-phosphate + ADP <=> Deoxyribose + ATP (R02750, EC 2.7.1.15). Catalysed by ribokinase: sync_1854.
3-Oxoacyl-[acyl-carrier protein] <=> (3R)-3-Hydroxyacyl-[acyl-carrier protein]. (3R)-3-Hydroxyacyl-[acyl-carrier protein] + NADP+ <=> 3-Oxoacyl-[acyl-carrier protein] + NADPH + H+ (R02767, EC 1.1.1.100). Catalysed by 3-oxoacyl-[acyl-carrier protein] reductase: fabG-1.
(3R)-3-Hydroxyacyl-[acyl-carrier protein] <=> trans-2,3-Dehydroacyl-[acyl-carrier protein]. (3R)-3-Hydroxyacyl-[acyl-carrier protein] <=> trans-2,3-Dehydroacyl-[acyl-carrier protein] + H2O (R10208, EC 4.2.1.59). Catalysed by 3-hydroxyacyl-[acyl-carrier-protein] dehydratase: fabZ.
UDP-N-acetylmuramoyl-L-alanine <=> UDP-N-acetylmuramoyl-L-alanyl-D-glutamate. ATP + UDP-N-acetylmuramoyl-L-alanine + D-Glutamate <=> ADP + Orthophosphate + UDP-N-acetylmuramoyl-L-alanyl-D-glutamate (R02783, EC 6.3.2.9). Catalysed by UDP-N-acetylmuramoylalanine--D-glutamate ligase: murD (sync_2260).
UDP-N-acetylmuramoyl-L-alanyl-gamma-D-glutamyl-L-lysine <=> UDPMurNAc(oyl-L-Ala-D-gamma-Glu-L-Lys-D-Ala-D-Ala). ATP + UDP-N-acetylmuramoyl-L-alanyl-gamma-D-glutamyl-L-lysine + D-Alanyl-D-alanine <=> ADP + Orthophosphate + UDPMurNAc(oyl-L-Ala-D-gamma-Glu-L-Lys-D-Ala-D-Ala) (R04573, EC 6.3.2.10). Catalysed by UDP-N-acetylmuramoyl-tripeptide--D-alanyl-D-alanine ligase: sync_1531.
UDPMurNAc(oyl-L-Ala-D-gamma-Glu-L-Lys-D-Ala-D-Ala) <=> MurAc(oyl-L-Ala-D-gamma-Glu-L-Lys-D-Ala-D-Ala)-diphospho-undecaprenol. UDPMurNAc(oyl-L-Ala-D-gamma-Glu-L-Lys-D-Ala-D-Ala) + di-trans,poly-cis-Undecaprenyl phosphate <=> UMP + MurAc(oyl-L-Ala-D-gamma-Glu-L-Lys-D-Ala-D-Ala)-diphospho-undecaprenol (R05629, EC 2.7.8.13). Catalysed by phospho-N-acetylmuramoyl-pentapeptide-transferase: mraY.
MurAc(oyl-L-Ala-D-gamma-Glu-L-Lys-D-Ala-D-Ala)-diphospho-undecaprenol <=> Undecaprenyl-diphospho-N-acetylmuramoyl-(N-acetylglucosamine)-L-alanyl-gamma-D-glutamyl-L-lysyl-D-alanyl-D-alanine. MurAc(oyl-L-Ala-D-gamma-Glu-L-Lys-D-Ala-D-Ala)-diphospho-undecaprenol + UDP-N-acetyl-alpha-D-glucosamine <=> Undecaprenyl-diphospho-N-acetylmuramoyl-(N-acetylglucosamine)-L-alanyl-gamma-D-glutamyl-L-lysyl-D-alanyl-D-alanine + UDP (R05662, EC 2.4.1.227). Catalysed by UDP-N-acetylglucosamine--N-acetylmuramyl-(pentapeptide) pyrophosphoryl-undecaprenol N-acetylglucosamine transferase: murG.
XTP <=> Xanthosine 5'-phosphate. XTP + H2O <=> Xanthosine 5'-phosphate + Diphosphate (R02720, EC 3.6.1.66). Catalysed by XTP/dITP diphosphohydrolase: rdgB.
Pantetheine <=> Pantetheine 4'-phosphate. ATP + Pantetheine <=> ADP + Pantetheine 4'-phosphate (R02971, EC 2.7.1.33). Catalysed by type III pantothenate kinase: sync_2509.
N-Formyl-L-aspartate <=> L-Aspartate. N-Formyl-L-aspartate + H2O <=> Formate + L-Aspartate (R00526, EC 3.5.1.15). Catalysed by aspartoacylase: sync_2389.
UDP-N-acetylmuramoyl-L-alanine <=> UDP-N-acetylmuramate. ATP + UDP-N-acetylmuramate + L-Alanine <=> ADP + Orthophosphate + UDP-N-acetylmuramoyl-L-alanine (R03193, EC 6.3.2.8). Catalysed by UDP-N-acetylmuramate--alanine ligase: murC (sync_0028).
O-Acetyl-L-homoserine <=> L-Cystathionine. O-Acetyl-L-homoserine + L-Cysteine <=> L-Cystathionine + Acetate (R03217, EC 2.5.1.48). Catalysed by cystathionine gamma-synthase: sync_0622.
4-Trimethylammoniobutanal <=> 4-Trimethylammoniobutanoate. 4-Trimethylammoniobutanal + NAD+ + H2O <=> 4-Trimethylammoniobutanoate + NADH + H+ (R03283, EC 1.2.1.3). Catalysed by aldehyde dehydrogenase (NAD+): sync_0566, sync_2080.
3'-AMP <=> Adenosine. 3'-AMP + H2O <=> Adenosine + Orthophosphate (R01562, EC 3.1.3.6). Catalysed by 5'/3'-nucleotidase: surE.
3'-UMP <=> Uridine. 3'-UMP + H2O <=> Uridine + Orthophosphate (R01877, EC 3.1.3.6). Catalysed by 5'/3'-nucleotidase: surE.
Cyanate <=> Carbamate. Cyanate + H+ + HCO3- <=> CO2 + Carbamate (R03546, EC 4.2.1.104). Catalysed by cyanate lyase: cynS (sync_2901).
Carbamate <=> Carbamoyl phosphate. ATP + Carbamate <=> ADP + Carbamoyl phosphate (R01395, EC 6.3.5.5). Catalysed by carbamoyl-phosphate synthase large subunit: carB; carbamoyl-phosphate synthase small subunit: carA.
L-Selenocysteine <=> L-Alanine + Hydrogen selenide. L-Selenocysteine + Reduced acceptor <=> Hydrogen selenide + L-Alanine + Acceptor (R03599, EC 4.4.1.16). Catalysed by cysteine desulfurase / selenocysteine lyase: sync_2480.
Hydrogen selenide <=> Selenophosphoric acid. ATP + Hydrogen selenide + H2O <=> AMP + Selenophosphoric acid + Orthophosphate (R03595, EC 2.7.9.3). Catalysed by selenide, water dikinase: sync_0230.
Glutaminyl-tRNA <=> L-Glutamyl-tRNA(Gln). Glutaminyl-tRNA + L-Glutamate + Orthophosphate + ADP <=> L-Glutamyl-tRNA(Gln) + L-Glutamine + ATP + H2O (R03905, EC 6.3.5.7). Catalysed by aspartyl-tRNA(Asn)/glutamyl-tRNA(Gln) amidotransferase subunit A: gatA (sync_1631), sync_2679; aspartyl-tRNA(Asn)/glutamyl-tRNA(Gln) amidotransferase subunit B: gatB (sync_2739); aspartyl-tRNA(Asn)/glutamyl-tRNA(Gln) amidotransferase subunit C: gatC (sync_0337).
3'-CMP <=> Cytidine. 3'-CMP + H2O <=> Cytidine + Orthophosphate (R02370, EC 3.1.3.6). Catalysed by 5'/3'-nucleotidase: surE.
5-Hydroxyindoleacetaldehyde <=> 5-Hydroxyindoleacetate. 5-Hydroxyindoleacetaldehyde + NAD+ + H2O <=> 5-Hydroxyindoleacetate + H+ + NADH (R04903, EC 1.2.1.3). Catalysed by aldehyde dehydrogenase (NAD+): sync_0566, sync_2080.
Se-Methyl-L-selenocysteine <=> Methaneselenol. Se-Methyl-L-selenocysteine + H2O <=> Pyruvate + Ammonia + Methaneselenol (R09366, EC 4.4.1.1). Catalysed by cystathionine gamma-lyase: metB.
L-Selenocysteine <=> L-Selenocystathionine. O-Phosphorylhomoserine + L-Selenocysteine <=> L-Selenocystathionine + Orthophosphate (R04944, EC 2.5.1.48). Catalysed by cystathionine gamma-synthase: sync_0622.
Selenohomocysteine <=> L-Selenomethionine. Selenohomocysteine + 5-Methyltetrahydropteroyltri-L-glutamate <=> L-Selenomethionine + Tetrahydropteroyltri-L-glutamate (R09365, EC 2.1.1.13). Catalysed by 5-methyltetrahydrofolate--homocysteine methyltransferase: metH.
L-Selenomethionine <=> Methaneselenol. L-Selenomethionine + H2O <=> Methaneselenol + Ammonia + 2-Oxobutanoate (R04770, EC 4.4.1.1). Catalysed by cystathionine gamma-lyase: metB.
L-Selenomethionine <=> Selenomethionyl-tRNA(Met). ATP + L-Selenomethionine + tRNA(Met) <=> AMP + Diphosphate + Selenomethionyl-tRNA(Met) (R04773, EC 6.1.1.10). Catalysed by methionyl-tRNA synthetase: metG (sync_1333).
L-Selenocysteine <=> L-Selenocystathionine. O-Succinyl-L-homoserine + L-Selenocysteine <=> L-Selenocystathionine + Succinate (R04946, EC 2.5.1.48). Catalysed by cystathionine gamma-synthase: sync_0622.
Guanosine 3'-phosphate <=> Guanosine. Guanosine 3'-phosphate + H2O <=> Guanosine + Orthophosphate (R02148, EC 3.1.3.6). Catalysed by 5'/3'-nucleotidase: surE.
trans-3-Chloroacrylic acid <=> trans-3-Chloroallyl aldehyde. trans-3-Chloroallyl aldehyde + H2O <=> trans-3-Chloroacrylic acid + 2 H+ (R05237, EC 1.2.1.3). Catalysed by aldehyde dehydrogenase (NAD+): sync_0566, sync_2080.
trans-3-Chloroallyl aldehyde <=> trans-3-Chloro-2-propene-1-ol. trans-3-Chloro-2-propene-1-ol + NAD+ <=> trans-3-Chloroallyl aldehyde + NADH + H+ (R05233, EC 1.1.1.1). Catalysed by S-(hydroxymethyl)glutathione dehydrogenase / alcohol dehydrogenase: sync_1463.
cis-3-Chloroacrylic acid <=> cis-3-Chloroallyl aldehyde. cis-3-Chloroallyl aldehyde + H2O <=> cis-3-Chloroacrylic acid + 2 H+ (R05238, EC 1.2.1.3). Catalysed by aldehyde dehydrogenase (NAD+): sync_0566, sync_2080.
cis-3-Chloroallyl aldehyde <=> cis-3-Chloro-2-propene-1-ol. cis-3-Chloro-2-propene-1-ol + NAD+ <=> cis-3-Chloroallyl aldehyde + NADH + H+ (R05234, EC 1.1.1.1). Catalysed by S-(hydroxymethyl)glutathione dehydrogenase / alcohol dehydrogenase: sync_1463.
Chloroacetic acid <=> Chloroacetaldehyde. Chloroacetaldehyde + NAD+ + H2O <=> Chloroacetic acid + NADH + H+ (R05286, EC 1.2.1.3). Catalysed by aldehyde dehydrogenase (NAD+): sync_0566, sync_2080.
cis-2-Chloro-4-carboxymethylenebut-2-en-1,4-olide <=> 2-Chloromaleylacetate. cis-2-Chloro-4-carboxymethylenebut-2-en-1,4-olide + H2O <=> 2-Chloromaleylacetate (R05511, EC 3.1.1.45). Catalysed by carboxymethylenebutenolidase: sync_0089, sync_2412.
Cobalt-precorrin 3 <=> Cobalt-precorrin 4. Cobalt-precorrin 3 + S-Adenosyl-L-methionine <=> Cobalt-precorrin 4 + S-Adenosyl-L-homocysteine (R05809, EC 2.1.1.131). Catalysed by cobalt-precorrin 5A hydrolase / cobalt-factor III methyltransferase / precorrin-3B C17-methyltransferase: cbiG_cobJ.
(R)-Lipoate <=> Lipoyl-AMP. ATP + (R)-Lipoate <=> Diphosphate + Lipoyl-AMP (R07770, EC 6.3.1.20). Catalysed by lipoate---protein ligase: sync_1982.
4-Fluoromuconolactone <=> 2-Maleylacetate. 4-Fluoromuconolactone + H2O <=> 2-Maleylacetate + Hydrofluoric acid (R08121, EC 3.1.1.45). Catalysed by carboxymethylenebutenolidase: sync_0089, sync_2412.
Chlorophyll b <=> Chlorophyllide b. Chlorophyllide b + Phytyl diphosphate <=> Chlorophyll b + Diphosphate (R09067, EC 2.5.1.62). Catalysed by chlorophyll/bacteriochlorophyll a synthase: chlG.
Linamarin <=> Acetone cyanohydrin. Linamarin + H2O <=> Acetone cyanohydrin + beta-D-Glucose (R10040, EC 3.2.1.21). Catalysed by beta-glucosidase: sync_2563.
Propane-1,2-diol <=> Hydroxyacetone. Propane-1,2-diol + NAD+ <=> Hydroxyacetone + NADH + H+ (R10717, EC 1.1.1.6). Catalysed by glycerol dehydrogenase: sync_0649.
(S)-2-Aminobutanoate <=> 2-Oxobutanoate. (S)-2-Aminobutanoate + 2-Oxoglutarate <=> 2-Oxobutanoate + L-Glutamate (R10991, EC 2.6.1.42). Catalysed by branched-chain amino acid aminotransferase: ilvE.
gamma-L-Glutamyl-L-2-aminobutyrate <=> Ophthalmate. ATP + gamma-L-Glutamyl-L-2-aminobutyrate + Glycine <=> ADP + Orthophosphate + Ophthalmate (R10994, EC 6.3.2.3). Catalysed by glutathione synthase: gshB.
(R)-Lipoate <=> Enzyme N6-(lipoyl)lysine. ATP + (R)-Lipoate + [Lipoyl-carrier protein]-L-lysine <=> Protein N6-(lipoyl)lysine + AMP + Diphosphate (R11143, EC 6.3.1.20). Catalysed by lipoate---protein ligase: sync_1982.
Acyl-[acyl-carrier protein] <=> Acyl phosphate. Acyl-[acyl-carrier protein] + Orthophosphate <=> Acyl phosphate + Acyl-carrier protein (R12240, EC 2.3.1.274). Catalysed by phosphate acyltransferase: plsX (sync_2598).
(R)-Lipoate <=> Lipoylprotein. ATP + (R)-Lipoate + Glycine cleavage system H <=> Lipoylprotein + AMP + Diphosphate (R12433, EC 6.3.1.20). Catalysed by lipoate---protein ligase: sync_1982.
Dihydrolipoate <=> Dihydrolipoyl-AMP. ATP + Dihydrolipoate <=> Dihydrolipoyl-AMP + Diphosphate (R12434). Catalysed by lipoate---protein ligase: sync_1982.
Daidzin <=> Daidzein. Daidzin + H2O <=> Daidzein + beta-D-Glucose (R13051, EC 3.2.1.21). Catalysed by beta-glucosidase: sync_2563.
Acyl-[acyl-carrier protein] + Malonyl-[acyl-carrier protein] <=> 3-Oxoacyl-[acyl-carrier protein] + CO2 + Acyl-carrier protein (R02768, EC 2.3.1.179). Catalysed by 3-oxoacyl-[acyl-carrier-protein] synthase II: fabF.

Other genes on the map
apcA (sync_2323): allophycocyanin, alpha subunit [K02092]
apcB-2 (sync_2324): allophycocyanin, beta subunit [K02093]
apcC (sync_2325): phycobilisome 7.8 kDa linker polypeptide, allophycocyanin-associated, core [K02094]
apcD (sync_1341): allophycocyanin alpha, B subunit [K02095]
apcE (sync_2321): anchor polypeptide LCM [K02096]
apcB-1 (sync_1567): allophycocyanin, beta subunit [K02097]
atpB (sync_2318): ATP synthase F0, A subunit [K02108]
sync_2315: ATP synthase B/B'''' CF(0) [K02109]
sync_2316: ATP synthase chain b'''' [K02109]
atpE (sync_2317): ATP synthase F0, C subunit [K02110]
atpA (sync_2313): ATP synthase F1, alpha subunit [K02111; EC 7.1.2.2, 7.2.2.1]
atpD (sync_2284): ATP synthase F1, beta subunit [K02112; EC 7.1.2.2, 7.2.2.1]
atpH (sync_2314): ATP synthase F1, delta subunit [K02113]
atpC (sync_2285): ATP synthase F1, epsilon subunit [K02114]
atpG (sync_2312): ATP synthase F1, gamma subunit [K02115]
sync_1928: cytochrome c oxidase subunit I [K02274; EC 7.1.1.9]
sync_2126: cytochrome c oxidase subunit I [K02274; EC 7.1.1.9]
sync_1927: possible cytochrome c oxidase subunit II [K02275; EC 7.1.1.9]
coxB (sync_2127): cytochrome c oxidase, subunit II [K02275; EC 7.1.1.9]
sync_1929: Cytochrome c oxidase subunit III [K02276; EC 7.1.1.9]
sync_2125: cytochrome c oxidase, subunit III [K02276; EC 7.1.1.9]
cpcA (sync_0488): phycocyanin, alpha subunit [K02284]
cpcB (sync_0489): phycocyanin, beta subunit [K02285]
sync_0516: Possible phycobilisome linker polypeptide [K02286]
cpcE (sync_0486): phycocyanin alpha subunit phycocyanobilin lyase, CpcE subunit [K02288; EC 4.4.1.32]
cpcF (sync_0485): phycocyanin alpha subunit phycocyanobilin lyase, CpcF subunit [K02289; EC 4.4.1.32]
sync_0515: possible phycobilisome rod-core linker polypeptide (L-RC 28.5) [K02290]
sync_1249: possible phycobilisome rod-core linker polypeptide (L-RC 28.5) [K02290]
cpcG1 (sync_2488): phycobilisome rod-core linker polypeptide cpcG1 [K02290]
sync_2246: glucosamine-6-phosphate isomerase [K02564; EC 3.5.99.6]
petA (sync_2148): apocytochrome F [K02634]
petB (sync_0549): cytochrome b6 [K02635]
petD (sync_0550): cytochrome b6-f complex, subunit IV [K02637]
petE (sync_1889): plastocyanin [K02638]
sync_0980: Ferredoxin [K02639]
sync_1394: ferredoxin, 2Fe-2S [K02639]
petF-1 (sync_1953): ferredoxin [K02639]
sync_2254: Ferredoxin [K02639]
sync_2310: ferredoxin, 2Fe-2S [K02639]
petF-2 (sync_2841): ferredoxin [K02639]
petG (sync_0967): cytochrome b6-f complex, subunit V [K02640]
sync_1003: ferredoxin--NADP reductase [K02641; EC 1.18.1.2]
sync_0903: Cytochrome B6-F complex subunit VII-related protein [K02643]
psaD (sync_0463): photosystem I reaction center subunit II [K02692]
psaE (sync_0562): photosystem I reaction center subunit IV [K02693]
psaF (sync_2155): photosystem I reaction center subunit III [K02694]
psaI (sync_0399): photosystem I reaction center subunit VIII [K02696]
sync_2154: photosystem I reaction centre subunit IX-related protein [K02697]
sync_0874: Photosystem I reaction center subunit psaK (Photosystem I subunit X) [K02698]
sync_1409: Photosystem I reaction center subunit psaK (Photosystem I subunit X) [K02698]
psaL (sync_0398): photosystem I reaction center subunit XI [K02699]
psaM (sync_1978): photosystem I reaction center subunit XII [K02700]
psbB (sync_0534): photosystem II P680 chlorophyll A apoprotein [K02704]
psbC (sync_0896): photosystem II 44 kDa subunit reaction center protein [K02705]
psbE (sync_0239): cytochrome b559, alpha subunit [K02707]
psbF (sync_0238): cytochrome b559, beta subunit [K02708]
psbH (sync_0310): photosystem II reaction center protein PsbH [K02709]
psbI (sync_0307): photosystem II reaction center I protein [K02710]
psbJ (sync_0236): photosystem II reaction center protein PsbJ [K02711]
psbK (sync_0283): photosystem II reaction center protein PsbK [K02712]
psbL (sync_0237): photosystem II reaction center protein PsbL [K02713]
psbM (sync_0536): photosystem II reaction center protein PsbM [K02714]
psbO (sync_0353): photosystem II manganese-stabilizing protein [K02716]
sync_1039: PsbP [K02717]
sync_0533: Photosystem II reaction centre T protein superfamily protein [K02718]
psbU (sync_2545): photosystem II 12 kDa extrinsic protein PsbU [K02719]
psbV (sync_2250): cytochrome c-550 [K02720]
sync_2461: photosystem II reaction centre X protein (PsbX) [K02722]
sync_1137: Photosystem II protein Y-related protein [K02723]
sync_2299: photosystem II PsbY protein-related protein [K02723]
psbZ (sync_0080): photosystem II core protein PsbZ [K02724]
ftsI (sync_2009): Cell division protein FtsI/penicillin-binding protein 2 [K03587; EC 3.4.16.4]
sync_1422: Cytochrome b6-f complex subunit VIII (Cytochrome b6f complex subunitpetN)-related protein [K03689]
sync_0344: NADH dehydrogenase [K03885; EC 1.6.5.9]
mrcB (sync_0695): Membrane carboxypeptidase (penicillin-binding protein) [K05366; EC 2.4.99.28, 3.4.16.4]
cpaA-1 (sync_0496): C-phycoerythrin class I alpha chain [K05376]
cpaA-2 (sync_0504): C-phycoerythrin class II alpha chain [K05376]
cpaB-1 (sync_0495): C-phycoerythrin class I beta chain [K05377]
cpaB-2 (sync_0505): C-phycoerythrin class II beta chain [K05377]
mpeC (sync_0502): Phycoerythrin class II gamma chain, linker polypeptide [K05378]
cpeC (sync_0513): phycobilisome linker polypeptide [K05378]
sync_0512: phycobilisome linker polypeptide [K05379]
cpeD-1 (sync_0511): possible phycobilisome linker polypeptide [K05380]
sync_0510: phycoerythrin linker protein CpeS [K05382]
sync_0509: conserved hypothetical protein [K05383]
sync_0497: Bilin biosynthesis protein mpeV [K05384]
sync_0501: Bilin biosynthesis protein mpeU [K05384]
sync_0499: Bilin biosynthesis protein cpeY [K05385]
sync_0506: CpeY protein [K05385]
sync_2228: CpeY protein [K05385]
sync_0500: Bilin biosynthesis protein cpeZ [K05386]
sync_0051: Putative penicillin-binding protein [K05515; EC 3.4.16.4]
sync_1364: D-alanyl-D-alanine carboxypeptidase [K07259; EC 3.4.16.4, 3.4.21.-]
sync_1283: D-alanyl-D-alanine carboxypeptidase [K07260; EC 3.4.17.14]
sync_2022: possible photosystem II Psb27 protein [K08902]
psbW (sync_1583): photosystem II reaction center protein PsbW [K08903]
cytA-1 (sync_1742): Cytochrome c, class IC:Cytochrome c, class I [K08906]
cytA-2 (sync_1753): Cytochrome c, class IC:Cytochrome c, class I [K08906]
sync_1890: possible cytochrome C6 (soluble cytochrome F) (cytochrome c553) [K08906]
petJ (sync_1908): Cytochrome c, class IC:Cytochrome c, class I [K08906]

Modules complete in this genome
Lysine biosynthesis, DAP aminotransferase pathway, aspartate => lysine (M00527)
Valine/isoleucine biosynthesis, pyruvate => valine / 2-oxobutanoate => isoleucine (M00019)
Cysteine biosynthesis, serine => cysteine (M00021)
Ornithine biosynthesis, glutamate => ornithine (M00028)
De novo purine biosynthesis, PRPP + glutamine => IMP (M00048)
Adenine ribonucleotide biosynthesis, IMP => ADP,ATP (M00049)
Guanine ribonucleotide biosynthesis, IMP => GDP,GTP (M00050)
Pyrimidine ribonucleotide biosynthesis, UMP => UDP/UTP,CDP/CTP (M00052)
beta-Oxidation, acyl-CoA synthesis (M00086)
Polyamine biosynthesis, arginine => agmatine => putrescine => spermidine (M00133)
NAD(P)H:quinone oxidoreductase, chloroplasts and cyanobacteria (M00145)
Citrate cycle, first carbon oxidation, oxaloacetate => 2-oxoglutarate (M00010)
Glycolysis, core module involving three-carbon compounds (M00002)
Pentose phosphate pathway (Pentose phosphate cycle) (M00004)
PRPP biosynthesis, ribose-5P => PRPP (M00005)
Pentose phosphate pathway, oxidative phase, glucose-6P => ribulose-5P (M00006)
NAD biosynthesis, aspartate => quinolinate => NAD (M00115)
Pentose phosphate pathway, non-oxidative phase, fructose-6P => ribose-5P (M00007)
Proline biosynthesis, glutamate => proline (M00015)
Threonine biosynthesis, aspartate => homoserine => threonine (M00018)
Coenzyme A biosynthesis, pantothenate => CoA (M00120)
Heme biosynthesis, plants and bacteria, glutamate => heme (M00121)
Biotin biosynthesis, pimeloyl-ACP/CoA => biotin (M00123)
Lycopene biosynthesis, geranylgeranyl-PP => lycopene (M00097)
Assimilatory sulfate reduction, sulfate => H2S (M00176)
Cytochrome c oxidase, prokaryotes (M00155)
UDP-Glc biosynthesis, Glc => UDP-Glc (M00549)
Glycine cleavage system (M00621)
Assimilatory nitrate reduction, nitrate => ammonia (M00531)
Isoleucine biosynthesis, threonine => 2-oxobutanoate => isoleucine (M00570)
Pimeloyl-ACP biosynthesis, BioC-BioH pathway, malonyl-ACP => pimeloyl-ACP (M00572)
F-type ATPase, prokaryotes and chloroplasts (M00157)
Leucine biosynthesis, 2-oxoisovalerate => 2-oxoisocaproate (M00432)
Fatty acid biosynthesis, initiation (M00082)
Fatty acid biosynthesis, elongation (M00083)
Photosystem II (M00161)
Pyruvate oxidation, pyruvate => acetyl-CoA (M00307)
Photosystem I (M00163)
Reductive pentose phosphate cycle (Calvin cycle) (M00165)
Arginine biosynthesis, ornithine => arginine (M00844)
Glycogen biosynthesis, glucose-1P => glycogen/starch (M00854)
Lipoic acid biosynthesis, plants and bacteria, octanoyl-ACP => dihydrolipoyl-E2/H (M00881)
Molybdenum cofactor biosynthesis, GTP => molybdenum cofactor (M00880)
UDP-GlcNAc biosynthesis, prokaryotes, Fru-6P => UDP-GlcNAc (M00909)
UDP-MurNAc biosynthesis, Fru-6P => UDP-MurNAc (M00995)
GDP-L-Fuc biosynthesis, GDP-Man => GDP-L-Fuc (M01016)
PreQ1 biosynthesis, GTP => 7-Aminomethyl-7-deazaguanine (M00988)
UDP-GlcA/GalA biosynthesis, UDP-Glc => UDP-GlcA => UDP-GalA (M00999)
Sulfoquinovosyldiacylglycerol (SQDG) biosynthesis, glucose-1P => SQDG (M01048)
CMP-Leg5Ac7Ac biosynthesis, UDP-BacNAc4NAc => CMP-Leg5Ac7Ac (M01011)
Zeaxanthin biosynthesis, lycopene => beta-carotene => zeaxanthin (M01045)

Related pathways
Glycolysis / Gluconeogenesis; Citrate cycle (TCA cycle); Pentose phosphate pathway; Pentose and glucuronate interconversions; Fructose and mannose metabolism; Galactose metabolism; Ascorbate and aldarate metabolism; Fatty acid biosynthesis; Fatty acid degradation; Ubiquinone and other terpenoid-quinone biosynthesis; Oxidative phosphorylation; Photosynthesis; Photosynthesis - antenna proteins; Arginine biosynthesis; Purine metabolism; Pyrimidine metabolism; Alanine, aspartate and glutamate metabolism; Glycine, serine and threonine metabolism; Monobactam biosynthesis; Cysteine and methionine metabolism; Valine, leucine and isoleucine degradation; Valine, leucine and isoleucine biosynthesis; Lysine biosynthesis; Lysine degradation; Arginine and proline metabolism; Carbapenem biosynthesis; Histidine metabolism; Tyrosine metabolism; Phenylalanine metabolism; Chlorocyclohexane and chlorobenzene degradation; Fluorobenzoate degradation; Tryptophan metabolism; Phenylalanine, tyrosine and tryptophan biosynthesis; Novobiocin biosynthesis; beta-Alanine metabolism; Taurine and hypotaurine metabolism; Selenocompound metabolism; Cyanoamino acid metabolism; D-Amino acid metabolism; Glutathione metabolism; Starch and sucrose metabolism; Other glycan degradation; Amino sugar and nucleotide sugar metabolism; Streptomycin biosynthesis; Lipopolysaccharide biosynthesis; O-Antigen nucleotide sugar biosynthesis; O-Antigen repeat unit biosynthesis; Exopolysaccharide biosynthesis; Peptidoglycan biosynthesis; Teichoic acid biosynthesis; Glycerolipid metabolism; Inositol phosphate metabolism; Glycerophospholipid metabolism; Sphingolipid metabolism; Pyruvate metabolism; Toluene degradation; Chloroalkane and chloroalkene degradation; Naphthalene degradation; Aminobenzoate degradation; Glyoxylate and dicarboxylate metabolism; Propanoate metabolism; Butanoate metabolism; C5-Branched dibasic acid metabolism; One carbon pool by folate; Methane metabolism; Carbon fixation by Calvin cycle; Other carbon fixation pathways; Thiamine metabolism; Riboflavin metabolism; Vitamin B6 metabolism; Nicotinate and nicotinamide metabolism; Pantothenate and CoA biosynthesis; Biotin metabolism; Lipoic acid metabolism; Folate biosynthesis; Porphyrin metabolism; Terpenoid backbone biosynthesis; Carotenoid biosynthesis; Nitrogen metabolism; Sulfur metabolism; Caprolactam degradation; Degradation of flavonoids; Biosynthesis of various plant secondary metabolites
